Path2Models BMID000000140882: Biosynthesis of vancomycin group antibiotics
Organism: Streptococcus pyogenes serotype M1 (strain ATCC BAA-947 / MGAS5005)
1 reaction and 2 genes.
The model assigns no subsystems; reactions are grouped by the KEGG pathway of their KEGG reaction, so a group may be only a fragment of its pathway. Arrows are two-way because the pipeline did not curate directions.

- H2O + dTDP-4-dehydro-6-deoxy-alpha-D-glucose <-> dTDP-alpha-D-glucose in the intracellular. dTDPglucose 4,6-hydro-lyase (EC 4.2.1.46), encoded by M5005_Spy_0736 or MetaCyc_GHFC_795_MONOMER.

Genes: M5005_Spy_0736, MetaCyc_GHFC_795_MONOMER